Microcystis_aeruginosa_PCC_9807_net_KBase_model (jackmeersman/ComputationalBiologyResearch): Taurine and hypotaurine metabolism
Organism: Microcystis aeruginosa PCC 9807
4 reactions and 4 genes.
The model file names no subsystems; reactions are grouped by the subsystem or pathway that their identifiers have in BiGG, VMH, KEGG or MetaCyc, so a group may be only a fragment of its pathway.

- ATP + Acetate <-> ADP + Acetylphosphate in the cytosol_0. ATP:acetate phosphotransferase (EC 2.7.2.1, 2.7.2.15), encoded by kb|g.24954.CDS.2511.
- Phosphate + Acetyl-CoA <-> CoA + Acetylphosphate in the cytosol_0. acetyl CoA phosphate acetyltransferase (EC 2.3.1.8), encoded by kb|g.24954.CDS.2704.
- L-Arginine + Taurine <-> Ornithine + Taurocyamine in the cytosol_0. L-arginine:taurine amidinotransferase (EC 2.1.4.1), encoded by kb|g.24954.CDS.523.
- O2 + 2-Oxoglutarate + Taurine -> CO2 + Succinate + Sulfite + Aminoacetaldehyde in the cytosol_0. Taurine, 2-oxoglutarate:O2 oxidoreductase (sulfite-forming) (EC 1.14.11.17), encoded by kb|g.24954.CDS.2288.